BC07_35 (blhansen/GEM_method_review): genome-scale metabolic model of an organism or community that the file does not name
File BC07_35.xml in the GitHub repository blhansen/GEM_method_review.

The model has 1253 reactions, 1119 metabolites and 574 genes. Metabolites by compartment: cytoplasm 351, mitochondrion 231, peroxisome 181, extracellular space 147, endoplasmic reticulum 135, lysosome 31, Golgi apparatus 28, nucleus 15.
The model file names no subsystems; reactions are grouped by the subsystem or pathway that their identifiers have in BiGG, VMH, KEGG or MetaCyc, so a group may be only a fragment of its pathway.

Subsystems (reactions, genes):
- Fatty acid oxidation: 206, 42
- Transport, extracellular: 160, 121
- Reactions with no subsystem: 87, 92
- Exchange/demand reaction: 74, 0
- Exchange and demand reactions: 72, 0
- Transport, Mitochondrial: 48, 16
- Transport, Peroxisomal: 41, 5
- Transport, Endoplasmic Reticular: 41, 3
- Transport: 39, 29
- EICOSANOID METABOLISM: 30, 16
- Sphingolipid metabolism: 26, 19
- Carnitine shuttle: 23, 6
- Cholesterol metabolism: 20, 12
- ANDROGEN AND ESTROGEN SYNTHESIS AND METABOLISM: 18, 5
- Transport, Lysosomal: 18, 1
- Nucleotides: 16, 12
- Alternate Carbon Metabolism: 14, 35
- Bile acid synthesis: 14, 15
- Transport, Nuclear: 14, 0
- Drug metabolism: 14, 4
- Glycolysis / Gluconeogenesis: 13, 30
- Glycerophospholipid metabolism: 13, 26
- Transport, Golgi Apparatus: 13, 3
- Tyrosine metabolism: 11, 7
- Fatty acid activation: 10, 7
- Fatty acid elongation: 9, 6
- Valine, leucine, and isoleucine metabolism: 9, 18
- Pyruvate metabolism: 8, 27
- Aminosugar metabolism: 8, 11
- Nucleotide Salvage Pathway: 8, 22
- beta-Alanine metabolism: 6, 15
- Citric Acid Cycle: 6, 10
- Bile Acid Biosynthesis: 6, 6
- VITAMIN A METABOLISM: 6, 4
- Steroid biosynthesis: 6, 7
- Glutamate metabolism: 5, 7
- Arginine and proline metabolism: 5, 6
- Glyoxylate and dicarboxylate metabolism: 5, 12
- Hyaluronan metabolism: 5, 7
- Glutathione metabolism: 5, 8
- Propanoate metabolism: 4, 13
- Tryptophan metabolism: 4, 10
- Pentose and glucuronate interconversions: 4, 0
- Fatty Acid Metabolism: 4, 3
- Purine and Pyrimidine Biosynthesis: 4, 4
- Starch and sucrose metabolism: 4, 7
- Pyrimidine catabolism: 4, 3
- ROS Detoxification: 4, 2
- Fatty acid synthesis: 4, 5
- Pentose phosphate pathway: 4, 4
- Purine catabolism: 4, 11
- Squalene and cholesterol synthesis: 4, 4
- Alanine and Aspartate Metabolism: 3, 4
- O-Glycan biosynthesis: 3, 16
- Cysteine Metabolism: 3, 3
- Fatty acid oxidation, peroxisome: 3, 6
- Folate Metabolism: 3, 11
- Keratan sulfate degradation: 3, 5
- Glycine, serine and threonine metabolism: 3, 1
- Steroid Metabolism: 3, 2
- Histidine metabolism: 3, 9
- Methionine and cysteine metabolism: 3, 7
- Pyrimidine synthesis: 3, 2
- Arachidonic acid metabolism: 3, 5
- Butanoate metabolism: 2, 8
- Aminosugars metabolism: 2, 2
- Purine metabolism: 2, 2
- Methylglyoxal Metabolism: 2, 3
- R Group Synthesis: 2, 0
- Fructose and mannose metabolism: 2, 3
- Galactose metabolism: 2, 3
- Anaplerotic Reactions: 2, 3
- Urea cycle/amino group metabolism: 2, 2
- Vitamin D: 2, 0
- Glycosphingolipid metabolism: 2, 0
- Membrane Lipid Metabolism: 1, 2
- Murein Recycling: 1, 1
- Triacylglycerol Synthesis: 1, 2
- Methane metabolism: 1, 1
- Proline Metabolism: 1, 0
- Cofactor and Prosthetic Group Biosynthesis: 1, 2
- Nitrogen metabolism: 1, 10
- Inositol phosphate metabolism: 1, 0
- Oxidative Phosphorylation: 1, 1
- Redox Metabolism: 1, 2
- Cell Envelope Biosynthesis: 1, 2
- UREA CYCLE: 1, 1
- Transport, Glycosomal: 1, 0
- D-Alanine metabolism: 1, 2
- Secondary transporters: 1, 0